1382921.3 (emmamglass/PATHGENN): Glycine, serine and threonine metabolism
Organism: Helicobacter pylori oki112
17 reactions and 17 genes.
The model file names no subsystems; reactions are grouped by the subsystem or pathway that their identifiers have in BiGG, VMH, KEGG or MetaCyc, so a group may be only a fragment of its pathway.
Gene identifiers with a prefix, such as hpyc:HPOKI112_02280, appear to be sequence matches in KEGG and can belong to other species.

1. ATP:L-homoserine O-phosphotransferase (rxn38153_c), EC 2.7.1.39
   L-Homoserine + ATP -> ADP + H+ + O-Phospho-L-homoserine  (cytosol)
   Genes: hpyc:HPOKI112_02280

2. O-Phospho-L-homoserine phospho-lyase (adding water) (rxn31088_c), EC 4.2.3.1, 4.2.99.2
   O-Phospho-L-homoserine + H2O -> L-Threonine + Phosphate  (cytosol)
   Genes: hpyc:HPOKI112_00775

3. D-Glycerate Dehydrogenase (rxn27943_c), EC 1.1.1.26, 1.1.1.29, 1.1.1.81
   Glycerate + NAD <-> Hydroxypyruvate + NADH + H+  (cytosol)
   Genes: hpyc:HPOKI112_00760

4. Serine--Glyoxylate Aminotransferase (rxn33134_c), EC 2.6.1.45
   Glyoxalate + L-Serine <-> Glycine + Hydroxypyruvate  (cytosol)
   Genes: psyc:DABAL43B_1131

5. 5,10-Methylenetetrahydrofolate:glycine hydroxymethyltransferase (rxn38130_c), EC 2.1.2.1
   L-Serine + Tetrahydrofolate <-> H2O + Glycine + 5-10-Methylenetetrahydrofolate  (cytosol)
   Genes: hpyc:HPOKI112_01220

6. Glycine Transaminase (rxn35212_c), EC 2.6.1.4, 2.6.1.44
   L-Glutamate + Glyoxalate <-> 2-Oxoglutarate + Glycine  (cytosol)
   Genes: psyc:DABAL43B_1131

7. Serine--Pyruvate Aminotransferase (rxn33642_c), EC 2.6.1.51
   Pyruvate + L-Serine <-> L-Alanine + Hydroxypyruvate  (cytosol)
   Genes: psyc:DABAL43B_1131

8. L-O-Phosphoserine phosphohydrolase (rxn30983_c), EC 3.1.3.3
   phosphoserine + H2O -> Phosphate + L-Serine  (cytosol)
   Genes: hpyc:HPOKI112_03780

9. L-Serine Ammonia-Lyase (rxn32961_c), EC 4.2.1.13, 4.3.1.17, 4.3.1.19
   L-Serine -> NH3 + Pyruvate  (cytosol)
   Genes: hpyc:HPOKI112_00940

10. Cdp-Diacylglycerol:L-Serine 3-Phosphatidyltransferase (rxn06044_c), EC 2.7.8.8
   L-Serine + CDP-diacylglycerol <-> CMP + H+ + ps_BS  (cytosol)
   Genes: hpy:HP1071

11. Tryptophan Synthase (rxn33994_c), EC 4.2.1.20
   L-Serine + Indoleglycerol phosphate <-> H2O + L-Tryptophan + Glyceraldehyde3-phosphate  (cytosol)
   Genes: hpyb:HPOKI102_06775 or hpyb:HPOKI102_06770

12. Aspartate Kinase (rxn27724_c), EC 2.7.2.4
   ATP + L-Aspartate <-> ADP + 4-Phospho-L-aspartate  (cytosol)
   Genes: hpyc:HPOKI112_06530

13. Aspartate-Semialdehyde Dehydrogenase (rxn33374_c), EC 1.2.1.11
   4-Phospho-L-aspartate + NADPH + H+ <-> L-Aspartate4-semialdehyde + NADP + Phosphate  (cytosol)
   Genes: kci:CKCE_0405 or hpyc:HPOKI112_06285

14. Homoserine Dehydrogenase (rxn27933_c), EC 1.1.1.3
   NAD + L-Homoserine <-> NADH + H+ + L-Aspartate4-semialdehyde  (cytosol)
   Genes: hpyb:HPOKI102_02930

15. Homoserine Dehydrogenase (rxn27932_c), EC 1.1.1.3
   NADP + L-Homoserine <-> NADPH + H+ + L-Aspartate4-semialdehyde  (cytosol)
   Genes: hpyb:HPOKI102_02930

16. Phosphoglycerate Dehydrogenase (rxn31801_c), EC 1.1.1.95
   NAD + 3-Phosphoglycerate <-> 3-Phosphonooxypyruvate + NADH + H+  (cytosol)
   Genes: hpyo:HPOK113_1018

17. Creatine amidinohydrolase (rxn01142_c), EC 3.5.3.3
   Creatine + H2O -> Sarcosine + Urea  (cytosol)
   Genes: djj:COP05_06865 or mamo:A6B35_32655